One subsystem of 888817.3 (emmamglass/ProbioticsAndWomensHealth), a genome-scale metabolic model of Streptococcus sanguinis SK405: 5 reactions and 5 genes.
The model file names no subsystems; reactions are grouped by the subsystem or pathway that their identifiers have in BiGG, VMH, KEGG or MetaCyc, so a group may be only a fragment of its pathway.
Identifiers like ssa:SSA_2214 are KEGG genes, often of other species, which seem to stand in for this genome's matching genes.

- CTP + Ribitol 5-phosphate ⇌ CDP-ribitol + PPi in the cytosol. CTP:D-ribitol-5-phosphate cytidylyltransferase (EC 2.7.7.40), encoded by ssa:SSA_2214.
- UTP + Glucose-1-phosphate ⇌ PPi + UDP-glucose in the cytosol. GALU (EC 2.7.7.9), encoded by ssa:SSA_2169.
- L-ribulose-5-phosphate ⇌ L-Xylulose 5-phosphate in the cytosol. Ribulose Phosphate 3 Epimerase (EC 5.-.-.-, 5.1.3.1, 5.1.3.22), encoded by ssa:SSA_2089.
- L-ribulose-5-phosphate ⇌ D-Xylulose5-phosphate in the cytosol. L-ribulose-5-phosphate 4-epimerase (EC 5.1.3.4), encoded by ssa:SSA_2088.
- 3-keto-L-gulonate-6-phosphate + H+ → CO2 + L-Xylulose 5-phosphate in the cytosol. 3-dehydro-L-gulonate-6-phosphate carboxy-lyase (EC 4.1.1.85), encoded by ssa:SSA_2090.

Genes: ssa:SSA_2214, ssa:SSA_2169, ssa:SSA_2089, ssa:SSA_2088, ssa:SSA_2090

Subsystem: Pentose and glucuronate interconversions